Generated from BioCyc Pathway/Genome Database (streppneumo/isp): purine nucleobases degradation I (anaerobic)
Organism: an organism or community that the file does not name
10 reactions.
The model file names no subsystems; reactions are grouped by the subsystem or pathway that their identifiers have in BiGG, VMH, KEGG or MetaCyc, so a group may be only a fragment of its pathway.

- 6,8-dihydroxypurine: C5H6N4O2 + H2O: H2O => urate: C5H4N4O3 + 4 H+: H in the CCO-CYTOSOL. RXN-8752, no gene assigned.
- xanthine: C5H4N4O2 + NAD+: C21H26N7O14P2 + H2O: H2O <=> urate: C5H4N4O3 + NADH: C21H27N7O14P2 + H+: H in the CCO-CYTOSOL. xanthine:NAD+ oxidoreductase, no gene assigned.
- H+: H + 4-imidazolone: C3H3N2O + H2O: H2O => N-formimino-glycine: C3H6N2O2 in the CCO-CYTOSOL. rxn02827, no gene assigned.
- N-formimino-glycine: C3H6N2O2 + tetrahydrofolate: C19H21N7O6 => glycine: C2H5NO2 + 5-formiminotetrahydrofolate: C20H22N8O6 in the CCO-CYTOSOL. 5-Formiminotetrahydrofolate:glycine N-formiminotransferase, no gene assigned.
- H+: H + 4-amino-5-imidazole carboxylate: C4H5N3O2 => 4-aminoimidazole: C3H6N3 + CO2: CO2 in the CCO-CYTOSOL. rxn03235, no gene assigned.
- 4-aminoimidazole: C3H6N3 + H2O: H2O => 2 H+: H + ammonia: H3N + 4-imidazolone: C3H3N2O in the CCO-CYTOSOL. 4-aminoimidazole aminohydrolase, no gene assigned.
- H+: H + 4-ureido-5-imidazole carboxylate: C5H5N4O3 + H2O: H2O => ammonia: H3N + 4-amino-5-imidazole carboxylate: C4H5N3O2 + CO2: CO2 in the CCO-CYTOSOL. rxn03323, no gene assigned.
- H2O: H2O + guanine: C5H5N5O => ammonia: H3N + xanthine: C5H4N4O2 in the CCO-CYTOSOL. Guanine aminohydrolase, no gene assigned.
- xanthine: C5H4N4O2 + H2O: H2O => H+: H + 4-ureido-5-imidazole carboxylate: C5H5N4O3 in the CCO-CYTOSOL. rxn01543, no gene assigned.
- H2O: H2O + 10-formyl-tetrahydrofolate: C20H21N7O7 => H+: H + tetrahydrofolate: C19H21N7O6 + formate: CHO2 in the CCO-CYTOSOL. 10-Formyltetrahydrofolate amidohydrolase, no gene assigned.